Microcystis_aeruginosa_NIES-843_net_KBase_model (jackmeersman/ComputationalBiologyResearch): Naphthalene degradation
Organism: Microcystis aeruginosa
7 reactions and 3 genes.
The model file names no subsystems; reactions are grouped by the subsystem or pathway that their identifiers have in BiGG, VMH, KEGG or MetaCyc, so a group may be only a fragment of its pathway.

1. rxn04723, EC 1.2.1.-
   H2O + NAD + 3-Methylsalicylaldehyde <-> NADH + 2 H+ + 3-Methylsalicylate  (cytosol_0)
   Genes: kb|g.1551.peg.5653

2. 2 naphthylmethanol NAD oxidoreductase, EC 1.1.1.1
   NAD + (2-Naphthyl)methanol <-> NADH + H+ + 2-Naphthaldehyde  (cytosol_0)
   Genes: kb|g.1551.peg.3176 or kb|g.1551.peg.3693

3. rxn04737, EC 1.2.1.-
   H2O + NAD + 2-Naphthaldehyde <-> NADH + 2 H+ + 2-Naphthoic acid  (cytosol_0)
   Genes: kb|g.1551.peg.5653

4. salicylaldehyde:NAD+ oxidoreductase, EC 1.2.1.-, 1.2.1.65
   H2O + NAD + Salicylaldehyde <-> NADH + 2 H+ + SALC  (cytosol_0)
   Genes: kb|g.1551.peg.5653

5. 1 hydroxymethylnaphthalene NAD oxidoreductase, EC 1.1.1.1
   NAD + 1-Naphthalenemethanol <-> NADH + H+ + 1-Naphthaldehyde  (cytosol_0)
   Genes: kb|g.1551.peg.3176 or kb|g.1551.peg.3693

6. rxn04727, EC 1.2.1.-
   H2O + NAD + 1-Naphthaldehyde <-> NADH + 2 H+ + 1-Naphthoic acid  (cytosol_0)
   Genes: kb|g.1551.peg.5653

7. rxn04744, EC 1.2.1.-
   H2O + NAD + 4-Hydroxymethylsalicylaldehyde <-> NADH + 2 H+ + 4-Hydroxymethylsalicylate  (cytosol_0)
   Genes: kb|g.1551.peg.5653

Genes: kb|g.1551.peg.5653, kb|g.1551.peg.3176, kb|g.1551.peg.3693